Path2Models BMID000000140715: Aminoacyl-tRNA biosynthesis
Organism: Mobiluncus curtisii (strain ATCC 43063 / DSM 2711 / V125)
25 reactions and 46 genes.
The model assigns no subsystems; reactions are grouped by the KEGG pathway of their KEGG reaction, so a group may be only a fragment of its pathway. Arrows are two-way because the pipeline did not curate directions.

- (6S)-5,6,7,8-tetrahydrofolate + N-formylmethionyl-tRNA(fMet) ⇌ 10-formyltetrahydrofolate(2-) + Met-tRNA(Met) in the intracellular. 10-Formyltetrahydrofolate:L-methionyl-tRNA N-formyltransferase (EC 2.1.2.9), encoded by fmt.
- H(+) + diphosphate(3-) + AMP + Met-tRNA(Met) ⇌ ATP + L-methionine zwitterion + tRNA(Met) in the intracellular. L-Methionine:tRNAMet ligase (AMP-forming) (EC 6.1.1.10), encoded by metG or MetaCyc_GH17_481_MONOMER.
- H(+) + ATP + L-cysteine zwitterion + tRNA(Cys) ⇌ diphosphate(3-) + AMP + L-cysteinyl-tRNA(Cys) in the intracellular. L-Cysteine:tRNA(Cys) ligase (AMP-forming) (EC 6.1.1.16), encoded by cysS or MetaCyc_GH17_855_MONOMER.
- ATP + L-glutamate + tRNA(Glu) ⇌ diphosphate(3-) + AMP + L-glutamyl-tRNA(Glu) in the intracellular. L-glutamate:tRNA(Glu) ligase (AMP-forming) (EC 6.1.1.17, 6.1.1.24), encoded by gluQRS or gltX or MetaCyc_GH17_1226_MONOMER.
- H2O + ATP + L-glutamine zwitterion + L-glutamyl-tRNA(Glu) ⇌ 2 H(+) + ADP + L-glutamate + Gln-tRNA(Gln) + phosphate in the intracellular. Glu-tRNA(Gln):L-glutamine amido-ligase(ADP-forming) (EC 6.3.5.7), encoded by gatB or gatA or gatC or MetaCyc_GH17_8_MONOMER or MetaCyc_GH17_10_MONOMER.
- H(+) + diphosphate(3-) + AMP + Gln-tRNA(Gln) ⇌ ATP + L-glutamine zwitterion + tRNA(Gln) in the intracellular. L-Glutamine:tRNA(Gln) ligase (AMP-forming) (EC 6.1.1.18), no gene assigned.
- H2O + ATP + L-glutamine zwitterion + L-aspartyl-tRNA(Asn) ⇌ 2 H(+) + ADP + L-glutamate + Asn-tRNA(Asn) + phosphate in the intracellular. Asp-tRNA(Asn):L-glutamine amido-ligase (ADP-forming) (EC 6.3.5.6), encoded by gatB or gatA or gatC.
- H(+) + diphosphate(3-) + AMP + Asn-tRNA(Asn) ⇌ L-asparagine zwitterion + ATP + tRNA(Asn) in the intracellular. L-Asparagine:tRNA(Asn) ligase (AMP-forming) (EC 6.1.1.22), no gene assigned.
- H(+) + ATP + tRNA(Gln) + L-glutamate ⇌ diphosphate(3-) + AMP + L-glutamyl-tRNA(Glu) in the intracellular. L-Glutamate:tRNA(Gln) ligase (AMP-forming) (EC 6.1.1.24), encoded by MetaCyc_GH17_1226_MONOMER.
- H(+) + diphosphate(3-) + AMP + L-isoleucyl-tRNA(Ile) ⇌ L-isoleucine zwitterion + ATP + tRNA(Ile) in the intracellular. L-Isoleucine:tRNA(Ile) ligase (AMP-forming) (EC 6.1.1.5), encoded by ileS or MetaCyc_GH17_379_MONOMER or MetaCyc_GH17_1589_MONOMER.
- H(+) + diphosphate(3-) + AMP + L-histidyl-tRNA(His) ⇌ L-histidine zwitterion + ATP + tRNA(His) in the intracellular. L-Histidine:tRNA(His) ligase (AMP-forming) (EC 6.1.1.21), encoded by hisS or MetaCyc_GH17_1789_MONOMER.
- H(+) + diphosphate(3-) + AMP + L-phenylalanyl-tRNA(Phe) ⇌ ATP + tRNA(Phe) + L-phenylalanine in the intracellular. L-Phenylalanine:tRNA(Ala) ligase (AMP-forming) (EC 6.1.1.20), encoded by pheT or pheS or MetaCyc_GH17_34_MONOMER or MetaCyc_GH17_35_MONOMER.
- 2 H(+) + diphosphate(3-) + AMP + Arg-tRNA(Arg) ⇌ ATP + L-argininium(1+) + tRNA(Arg) in the intracellular. L-Arginine:tRNA(Arg) ligase (AMP-forming) (EC 6.1.1.19), encoded by argS or MetaCyc_GH17_391_MONOMER.
- H(+) + diphosphate(3-) + AMP + glycyl-tRNA(Gly) ⇌ glycine + ATP + tRNA(Gly) in the intracellular. glycine:tRNA(Gly) ligase (AMP-forming) (EC 6.1.1.14), encoded by HMPREF0573_RS01170 or MetaCyc_GH17_243_MONOMER.
- ATP + L-aspartate(1-) + tRNA(Asp) ⇌ diphosphate(3-) + AMP + L-aspartyl-tRNA(Asn) in the intracellular. L-Aspartate:tRNA(Asp) ligase (AMP-forming) (EC 6.1.1.12, 6.1.1.23), encoded by aspS or MetaCyc_GH17_1786_MONOMER.
- H(+) + diphosphate(3-) + AMP + L-seryl-tRNA(Ser) ⇌ ATP + L-serine + tRNA(Ser) in the intracellular. L-Serine:tRNA(Ser) ligase (AMP-forming) (EC 6.1.1.11), encoded by serS or MetaCyc_GH17_650_MONOMER.
- H(+) + ATP + L-serine + tRNA(Sec) ⇌ diphosphate(3-) + AMP + L-seryl-tRNA(Sec) in the intracellular. L-serine:tRNASec ligase (AMP-forming) (EC 6.1.1.11), encoded by serS or MetaCyc_GH17_650_MONOMER.
- H(+) + diphosphate(3-) + AMP + L-valyl-tRNA(Val) ⇌ L-valine zwitterion + ATP + tRNA(Val) in the intracellular. L-Valine:tRNAVal ligase (AMP-forming) (EC 6.1.1.9), encoded by valS or MetaCyc_GH17_1497_MONOMER.
- H(+) + diphosphate(3-) + AMP + Ala-tRNA(Ala) ⇌ ATP + L-alanine zwitterion + tRNA(Ala) in the intracellular. L-Alanine:tRNA(Ala) ligase (AMP-forming) (EC 6.1.1.7), encoded by alaS or MetaCyc_GH17_1779_MONOMER.
- H(+) + ATP + L-lysinium(1+) + MNXM95609 ⇌ diphosphate(3-) + AMP + L-lysyl-tRNA(Lys) in the intracellular. L-Lysine:tRNALys ligase (AMP-forming) (EC 6.1.1.6), encoded by lysS or MetaCyc_GH17_526_MONOMER.
- H(+) + diphosphate(3-) + AMP + Leu-tRNA(Leu) ⇌ L-leucine zwitterion + ATP + tRNA(Leu) in the intracellular. L-Leucine:tRNA(Leu) ligase (AMP-forming) (EC 6.1.1.4), encoded by HMPREF0573_RS05685 or MetaCyc_GH17_1198_MONOMER.
- H(+) + diphosphate(3-) + AMP + L-threonyl-tRNA(Thr) ⇌ L-threonine zwitterion + ATP + tRNA(Thr) in the intracellular. L-Threonine:tRNA(Thr) ligase (AMP-forming) (EC 6.1.1.3), encoded by thrS or MetaCyc_GH17_1807_MONOMER.
- H(+) + diphosphate(3-) + AMP + L-tryptophyl-tRNA(Trp) ⇌ ATP + tRNA(Trp) + L-tryptophan zwitterion in the intracellular. L-Tryptophan -tRNA(Trp) ligase (AMP-forming) (EC 6.1.1.2), encoded by trpS or MetaCyc_GH17_1178_MONOMER.
- H(+) + diphosphate(3-) + AMP + L-tyrosyl-tRNA(Tyr) ⇌ ATP + L-tyrosine zwitterion + tRNA(Tyr) in the intracellular. L-Tyrosine:tRNA(Tyr) ligase (AMP-forming) (EC 6.1.1.1), encoded by tyrS or MetaCyc_GH17_21_MONOMER.
- H(+) + diphosphate(3-) + AMP + L-prolyl-tRNA(Pro) ⇌ L-proline + ATP + tRNA(Pro) in the intracellular. L-proline:tRNA(Pro) ligase (AMP-forming) (EC 6.1.1.15), encoded by HMPREF0573_RS06955 or MetaCyc_GH17_1469_MONOMER.

Genes: fmt, gluQRS, gltX, MetaCyc_GH17_1226_MONOMER, ileS, MetaCyc_GH17_379_MONOMER, MetaCyc_GH17_1589_MONOMER, hisS, MetaCyc_GH17_1789_MONOMER, pheT, pheS, MetaCyc_GH17_34_MONOMER, MetaCyc_GH17_35_MONOMER, argS, MetaCyc_GH17_391_MONOMER, cysS, MetaCyc_GH17_855_MONOMER, HMPREF0573_RS01170, MetaCyc_GH17_243_MONOMER, aspS, MetaCyc_GH17_1786_MONOMER, serS, MetaCyc_GH17_650_MONOMER, metG, MetaCyc_GH17_481_MONOMER, valS, MetaCyc_GH17_1497_MONOMER, alaS, MetaCyc_GH17_1779_MONOMER, lysS, MetaCyc_GH17_526_MONOMER, HMPREF0573_RS05685, MetaCyc_GH17_1198_MONOMER, thrS, MetaCyc_GH17_1807_MONOMER, trpS, MetaCyc_GH17_1178_MONOMER, tyrS, MetaCyc_GH17_21_MONOMER, HMPREF0573_RS06955, MetaCyc_GH17_1469_MONOMER, gatB, gatA, gatC, MetaCyc_GH17_8_MONOMER, MetaCyc_GH17_10_MONOMER